One subsystem of Gut microbiome atlas model msp_0325, a genome-scale metabolic model of Ruminococcus sp. UNK.MGS-30 (metagenomic species pangenome msp_0325): 14 reactions.
The model file names no subsystems; reactions are grouped by the subsystem or pathway that their identifiers have in BiGG, VMH, KEGG or MetaCyc, so a group may be only a fragment of its pathway.

1. 5,6,7,8-Tetrahydrofolate:NAD+ oxidoreductase, EC 1.5.1.3
   NADH + H+ + Dihydrofolate -> NAD + Tetrahydrofolate  (cytosol)

2. Formate:tetrahydrofolate ligase (ADP-forming), EC 3.5.4.9, 6.3.4.3
   ATP + Formate + Tetrahydrofolate -> ADP + Phosphate + 10-Formyltetrahydrofolate  (cytosol)

3. 5,10-Methenyltetrahydrofolate 5-hydrolase(decyclizing), EC 3.5.4.9, 6.3.4.3
   H2O + 5-10-Methenyltetrahydrofolate <-> H+ + 10-Formyltetrahydrofolate  (cytosol)

4. 10-Formyltetrahydrofolate:L-methionyl-tRNA N-formyltransferase, EC 2.1.2.9
   10-Formyltetrahydrofolate + L-Methionyl-tRNA -> H+ + Tetrahydrofolate + N-Formylmethionyl-tRNA  (cytosol)

5. dihydrofolate reductase, EC 1.5.1.3
   2 NADP + Tetrahydrofolate -> 2 NADPH + 2 H+ + Folate  (cytosol)

6. 5,6,7,8-Tetrahydrofolate:NAD+ oxidoreductase, EC 1.5.1.3
   2 NAD + Tetrahydrofolate <-> 2 NADH + 2 H+ + Folate  (cytosol)

7. 5,6,7,8-Tetrahydrofolate:NADP+ oxidoreductase, EC 1.5.1.3
   NADPH + H+ + Dihydrofolate -> NADP + Tetrahydrofolate  (cytosol)

8. 5,10-methylenetetrahydrofolate:NADP+ oxidoreductase, EC 1.5.1.5
   NADP + 5-10-Methylenetetrahydrofolate <-> NADPH + 5-10-Methenyltetrahydrofolate  (cytosol)

9. rxn03005, EC 2.1.2.2
   H2O + 5-10-Methenyltetrahydrofolate + GAR -> 2 H+ + Tetrahydrofolate + N-Formyl-GAR  (cytosol)

10. 5-methyltetrahydrofolate:NADP+ oxidoreductase, EC 1.5.1.20, 1.7.99.5
   NADPH + H+ + 5-10-Methylenetetrahydrofolate -> NADP + 5-Methyltetrahydrofolate  (cytosol)

11. Dihydrofolate:NAD+ oxidoreductase, EC 1.5.1.3
   NAD + Dihydrofolate -> NADH + H+ + Folate  (cytosol)

12. Dihydrofolate:NADP+ oxidoreductase, EC 1.5.1.3
   NADP + Dihydrofolate -> NADPH + H+ + Folate  (cytosol)

13. 5-Formyltetrahydrofolate cyclo-ligase (ADP-forming), EC 6.3.3.2
   ATP + 5-Formyltetrahydrofolate -> ADP + Phosphate + 5-10-Methenyltetrahydrofolate  (cytosol)

14. 5-methyltetrahydrofolate:NAD+ oxidoreductase, EC 1.5.1.20
   NADH + H+ + 5-10-Methylenetetrahydrofolate -> NAD + 5-Methyltetrahydrofolate  (cytosol)

Subsystem: One carbon pool by folate